iCN718 strain model 509170.6: Porphyrin and chlorophyll metabolism
Organism: Acinetobacter baumannii strain 509170.6
19 reactions and 12 genes.

1. Glutamyl-tRNA reductase, EC 1.2.1.70
   L-Glutamyl-tRNA(Glu) + H+ + NADPH => L-Glutamate 1-semialdehyde + NADP+ + TRNA (Glu)  (cytosol)
   Genes: ABAYE2976

2. Glutamate-1-semialdehyde aminotransferase, EC 5.4.3.8
   L-Glutamate 1-semialdehyde => 5-Amino-4-oxopentanoate  (cytosol)
   Genes: ABAYE1011

3. Porphobilinogen synthase, EC 4.2.1.24
   2 5-Amino-4-oxopentanoate => 2 H2O + H+ + Porphobilinogen  (cytosol)
   Genes: ABAYE2909

4. Hydroxymethylbilane synthase, EC 2.5.1.61, 4.3.1.8
   H2O + 4 Porphobilinogen => Hydroxymethylbilane + 4 Ammonium  (cytosol)
   Genes: ABAYE3508

5. Uroporphyrinogen-III synthase, EC 4.2.1.75
   Hydroxymethylbilane => H2O + Uroporphyrinogen III  (cytosol)
   Genes: ABAYE3507

6. Uroporphyrinogen methyltransferase, EC 2.1.1.107
   2 S-Adenosyl-L-methionine + Uroporphyrinogen III <=> 2 S-Adenosyl-L-homocysteine + Dihydrosirohydrochlorin + H+  (cytosol)
   Genes: ABAYE0758

7. PC2DHG
   Dihydrosirohydrochlorin + H+ + NADP+ => NADPH + Sirohydrochlorin  (cytosol)
   Genes: ABAYE0758

8. Sirohydrochlorin ferrochelatase, EC 4.99.1.4
   Fe2+ + Sirohydrochlorin => 3 H+ + Siroheme C42H36FeN4O16  (cytosol)
   Genes: ABAYE0758

9. Uroporphyrinogen decarboxylase (uroporphyrinogen III), EC 4.1.1.37
   4 H+ + Uroporphyrinogen III => 4 CO2 + Coproporphyrinogen III  (cytosol)
   Genes: ABAYE1106

10. Oxygen Independent coproporphyrinogen-III oxidase, EC 1.3.98.3, 1.3.99.22
   2 S-Adenosyl-L-methionine + Coproporphyrinogen III => 2 CO2 + 2 5'-Deoxyadenosine + 2 L-Methionine + Protoporphyrinogen IX  (cytosol)
   Genes: ABAYE3379

11. Ferrochelatase, EC 4.99.1.1
   Fe2+ + Protoporphyrin => 2 H+ + Protoheme C34H30FeN4O4  (cytosol)
   Genes: ABAYE3393

12. Heme O synthase, EC 2.5.1.-
   Farnesyl diphosphate + H2O + Protoheme C34H30FeN4O4 <=> Heme O C49H56FeN4O5 + Diphosphate  (cytosol)
   Genes: ABAYE1385

13. Cob(I)alamin adenosyltransferase, EC 2.5.1.17
   ATP C10H12N5O13P3 + Cob(I)alamin + H+ => Adenosylcobalamin + Inorganic triphosphate  (cytosol)
   Genes: ABAYE0605

14. Cobinamide adenyltransferase, EC 2.5.1.17
   ATP C10H12N5O13P3 + Cobinamide + H+ <=> Adenosyl cobinamide + Inorganic triphosphate  (cytosol)
   Genes: ABAYE0605

15. Adenosyl cobinamide kinase, EC 2.7.1.156
   Adenosyl cobinamide + ATP C10H12N5O13P3 => Adenosyl cobinamide phosphate + ADP C10H12N5O10P2 + H+  (cytosol)
   Genes: ABAYE1994

16. Adenosyl cobinamide phosphate guanyltransferase, EC 2.7.7.62
   Adenosyl cobinamide phosphate + GTP C10H12N5O14P3 + H+ => Adenosine-GDP-cobinamide + Diphosphate  (cytosol)
   Genes: ABAYE1994

17. GDOCBIK
   Adenosyl cobinamide + GTP C10H12N5O14P3 => Adenosyl cobinamide phosphate + GDP C10H12N5O11P2 + H+  (cytosol)
   Genes: ABAYE1994

18. Cob(I)yrinic acid a,c-diamide adenosyltransferase, EC 2.5.1.17
   ATP C10H12N5O13P3 + Cob(I)yrinate a,c diamide + H+ <=> Adenosyl cobyrinate diamide + Inorganic triphosphate  (cytosol)
   Genes: ABAYE0605

19. Uroporphyrinogen decarboxylase (uroporphyrinogen I), EC 4.1.1.37
   4 H+ + Uroporphyrinogen I <=> 4 CO2 + Coproporphyrinogen I  (cytosol)
   Genes: ABAYE1106